Nucleotide Interconversion in Helicobacter pylori
Subsystem of all_models_refined (auz107/DS_Lab), a genome-scale metabolic model of Helicobacter pylori. It holds 17 reactions and 9 genes.

1. cytidylate kinase (CMP), EC 2.7.4.14, 2.7.4.25
   ATP + CMP <=> ADP + CDP  (cytosol)

2. nucleoside-diphosphate kinase (ATP:CDP), EC 2.7.4.6
   ATP + CDP <=> ADP + CTP  (cytosol)
   Genes: HP0198

3. dCTP deaminase, EC 3.5.4.13
   CTP + H2O + H+ => Ammonium + UTP  (cytosol)
   Genes: HP0372

4. deoxyadenylate kinase, EC 2.7.4.11, 2.7.4.13, 2.7.4.3
   ATP + dAMP <=> ADP + dADP  (cytosol)
   Genes: HP0618

5. dCTP deaminase, EC 3.5.4.13
   dCTP + H2O + H+ => dUTP + Ammonium  (cytosol)
   Genes: HP0372

6. deoxyguanylate kinase (dGMP:ATP), EC 2.7.4.12, 2.7.4.13, 2.7.4.8
   ATP + dGMP <=> ADP + dGDP  (cytosol)
   Genes: HP0321

7. deoxyuridine kinase (ATP:Deoxyuridine), EC 2.7.1.145, 2.7.1.21
   ATP + Deoxyuridine => ADP + dUMP + H+  (cytosol)

8. thymidylate synthase  (Flavin-dependent), EC 2.1.1.45
   dUMP + Reduced FMN + 5,10-Methylenetetrahydrofolate => dTMP + FMN + 5,6,7,8-Tetrahydrofolate  (cytosol)
   Genes: HP1533

9. dTMP kinase, EC 2.7.4.12, 2.7.4.13, 2.7.4.9
   ATP + dTMP <=> ADP + dTDP  (cytosol)
   Genes: HP1474

10. deoxyuridine phosphorylase, EC 2.4.2.1, 2.4.2.2, 2.4.2.3
   Deoxyuridine + Phosphate <=> 2-Deoxy-D-ribose 1-phosphate + Uracil  (cytosol)
   Genes: HP1178

11. phosphopentomutase 2 (deoxyribose), EC 5.4.2.7
   2-Deoxy-D-ribose 1-phosphate <=> 2-Deoxy-D-ribose 5-phosphate  (cytosol)
   Genes: HP1179

12. purine-nucleoside phosphorylase (Deoxyinosine), EC 2.4.2.1, 2.4.2.4
   Deoxyinosine + Phosphate <=> 2-Deoxy-D-ribose 1-phosphate + Hypoxanthine  (cytosol)
   Genes: HP1178

13. purine-nucleoside phosphorylase (Inosine), EC 2.4.2.1, 2.4.2.15
   Inosine + Phosphate <=> Hypoxanthine + alpha-D-Ribose 1-phosphate  (cytosol)
   Genes: HP1178

14. phosphopentomutase, EC 5.4.2, 5.4.2.2, 5.4.2.7
   alpha-D-Ribose 1-phosphate <=> alpha-D-Ribose 5-phosphate  (cytosol)
   Genes: HP1179

15. uracil phosphoribosyltransferase, EC 2.4.2.9
   5-Phospho-alpha-D-ribose 1-diphosphate + Uracil => Diphosphate + UMP  (cytosol)

16. GMP reductase, EC 1.7.1.7
   GMP + 2 H+ + NADPH => IMP + NADP+ + Ammonium  (cytosol)
   Genes: HP0854

17. thymidine kinase (ATP:thymidine), EC 2.7.1.145, 2.7.1.21
   ATP + Thymidine => ADP + dTMP + H+  (cytosol)
   Genes: HP1474

Genes: HP0618, HP0372, HP0321, HP1474, HP1178, HP0854, HP0198, HP1179, HP1533